# Cardiolipin Biosynthesis CL(8:0/25:0/a-25:0/a-25:0) (SMP0288263)

Organism: Homo sapiens
Category: Metabolic

## Reactions among these elements
1. Dihydroxyacetone phosphate + NADH => Glycerol 3-phosphate + NAD; enzyme: Glycerol-3-phosphate dehydrogenase [NAD(+)], cytoplasmic (GPD1)
2. Octanoyl-CoA + Glycerol 3-phosphate => Coenzyme A + LysoPA(8:0/0:0); enzyme: Glycerol-3-phosphate acyltransferase (GPAM)

## Proteins
Glycerol-3-phosphate dehydrogenase [NAD(+)], cytoplasmic (GPD1, P21695); 1-Acyl-sn-glycerol-3-phosphate acyltransferase epsilon (AGPAT5, Q9NUQ2); Phosphatidate cytidylyltransferase 2 (CDS2, O95674); CDP-diacylglycerol--glycerol-3-phosphate 3-phosphatidyltransferase, mitochondrial (PGS1, Q32NB8); Phosphatidylglycerophosphatase and protein-tyrosine phosphatase 1 (PTPMT1, Q8WUK0); Cardiolipin synthase (CRLS1, Q9UJA2); Glycerol-3-phosphate acyltransferase

## Genes in the diagram
GPAM

## Metabolites
CDP-DG(a-25:0/a-25:0); Coenzyme A; Cytidine monophosphate; Cytidine triphosphate; Dihydroxyacetone phosphate; Glycerol 3-phosphate; Hydrogen Ion; LysoPA(8:0/0:0); NAD; NADH; Octanoyl-CoA; Pentacosanoyl-CoA; PG(16:0/16:0); Phosphate; Pyrophosphate; Water

## Description
Cardiolipin (CL) is an important component of the inner mitochondrial membrane where it constitutes about 20% of the total lipid composition. It is essential for the optimal function of numerous enzymes that are involved in mitochondrial energy metabolism (Wikipedia). Cardiolipin biosynthesis occurs mainly in the mitochondria, but there also exists an alternative synthesis route for CDP-diacylglycerol that takes place in the endoplasmic reticulum. This second route may supplement this pathway. All membrane-localized enzymes are coloured dark green in the image. First, dihydroxyacetone phosphate (or glycerone phosphate) from glycolysis is used by the cytosolic enzyme glycerol-3-phosphate dehydrogenase [NAD(+)] to synthesize sn-glycerol 3-phosphate. Second, the mitochondrial outer membrane enzyme glycerol-3-phosphate acyltransferase esterifies an acyl-group to the sn-1 position of sn-glycerol 3-phosphate to form 1-acyl-sn-glycerol 3-phosphate (lysophosphatidic acid or LPA). Third, the enzyme 1-acyl-sn-glycerol-3-phosphate acyltransferase converts LPA into phosphatidic acid (PA or 1,2-diacyl-sn-glycerol 3-phosphate) by esterifying an acyl-group to the sn-2 position of the glycerol backbone. PA is then transferred to the inner mitochondrial membrane to continue cardiolipin synthesis. Fourth, magnesium-dependent phosphatidate cytidylyltransferase catalyzes the conversion of PA into CDP-diacylglycerol. Fifth, CDP-diacylglycerol--glycerol-3-phosphate 3-phosphatidyltransferase synthesizes phosphatidylglycerophosphate (PGP). Sixth, phosphatidylglycerophosphatase and protein-tyrosine phosphatase dephosphorylates PGP to form phosphatidylglycerol (PG). Last, cardiolipin synthase catalyzes the synthesis of cardiolipin by transferring a phosphatidyl group from a second CDP-diacylglycerol to PG. It requires a divalent metal cation cofactor.

## References
PMID 16678169, PMID 21173190, PMID 22409430, PMID 18238778, PMID 16460752, PMID 24549054, PMID 7772607, PMID 14702039, PMID 17974005